One subsystem of SRR22360833_bin.12 (ParkinsonLab/Chicken_microbiome), a genome-scale metabolic model of an organism or community that the file does not name: 19 reactions and 4 genes.

reaction | equation | compartment | EC | gene rule | PMID
Ethanol:NAD+ oxidoreductase | NAD + Ethanol <=> H+ + NADH + Acetaldehyde | cytosol | 1.1.1.1 | k141_72494_15860_14844 | -
propanoyl-CoA:phosphate propanoyltransferase | Phosphate + Propionyl-CoA <=> CoA + Propionyl phosphate | cytosol | 2.3.1.222 | k141_102680_21805_22347 | -
Glycerol:NAD+ oxidoreductase | NAD + Glycerol <=> H+ + NADH + D-Glyceraldehyde | cytosol | 1.1.1.21, 1.1.1.139 | k141_166731_14688_15521 or k141_72494_15860_14844 | -
Retinol:NAD+ oxidoreductase | NAD + Retinol <=> H+ + NADH + Retinal | cytosol | 1.1.1.1 | k141_72494_15860_14844 | -
Propane-1,3-diol:NAD+ 1-oxidoreductase | H+ + NADH + Propanal <=> NAD + Optal | cytosol | 1.1.1.1 | k141_72494_15860_14844 | -
Phenylethylalcohol:NAD+ oxidoreductase | NAD + 2-phenylethanol <=> H+ + NADH + alpha-Tolualdehyde | cytosol | 1.1.1.1 | k141_72494_15860_14844 | -
ATP:branched-chain-fatty-acid 1-phosphotransferase | H+ + ATP + Isobutyrate <=> ADP + 2-Methylpropionyl phosphate | cytosol | 2.7.2.7, 2.7.2.1, 2.7.2.15, 2.7.2.14 | k141_28652_2222_3421 | -
4-Hydroxyphenylethanol:NAD+ oxidoreductase | NAD + Tyrosol <=> H+ + NADH + 4-Hydroxyphenylacetaldehyde | cytosol | 1.1.1.1 | k141_72494_15860_14844 | -
rxn03282 | NAD + 5beta-Cholestane-3alpha,7alpha,26-triol <=> H+ + NADH + 3alpha,7alpha-Dihydroxy-5beta-cholestan-26-al | cytosol | 1.1.1.1 | k141_72494_15860_14844 | -
3,4-Dihydroxyphenylethyleneglycol:NAD+ oxidoreductase | NAD + 3,4-Dihydroxyphenylethyleneglycol <=> H+ + NADH + 3,4-Dihydroxymandelaldehyde | cytosol | 1.1.1.1 | k141_72494_15860_14844 | -
3-Methylbutanol:NAD(P) oxidoreductase | NAD + Isoamyl alcohol <=> H+ + NADH + 3-Methylbutanal | cytosol | 1.1.1.1 | k141_72494_15860_14844 | -
1-hydroxymethylnaphthalene:NAD+ oxidoreductase | NAD + 1-Naphthalenemethanol <=> H+ + NADH + 1-Naphthaldehyde | cytosol | 1.1.1.1 | k141_72494_15860_14844 | -
(2-naphthyl)methanol:NAD+ oxidoreductase | NAD + (2-Naphthyl)methanol <=> H+ + NADH + 2-Naphthaldehyde | cytosol | 1.1.1.1 | k141_72494_15860_14844 | -
Trichloroethanol:NAD+ oxidoreductase | H+ + NADH + Chloral hydrate => H2O + NAD + Trichloroethanol | cytosol | 1.1.1.1 | k141_72494_15860_14844 | -
alcophosphamide:NAD+ oxidoreductase | H+ + NADH + Aldophosphamide <=> NAD + Alcophosphamide | cytosol | 1.1.1.1 | k141_72494_15860_14844 | -
2-phenyl-1,3-propanediol monocarbamate:NAD+ oxidoreductase | NAD + 2-Phenyl-1,3-propanediol monocarbamate <=> H+ + NADH + 3-Carbamoyl-2-phenylpropionaldehyde | cytosol | 1.1.1.1 | k141_72494_15860_14844 | -
4-hydroxy-5-phenyltetrahydro-1,3-oxazin-2-one:NAD+ oxidoreductase | NAD + 4-Hydroxy-5-phenyltetrahydro-1,3-oxazin-2-one <=> H+ + NADH + 5-Phenyl-1,3-oxazinane-2,4-dione | cytosol | 1.1.1.1 | k141_72494_15860_14844 | -
trans-3-Chloro-2-propene-1-ol:NAD+ oxidoreductase | NAD + trans-3-Chloro-2-propene-1-ol <=> H+ + NADH + 3-Chloroallyl aldehyde | cytosol | 1.1.1.1 | k141_72494_15860_14844 | -
cis-3-Chloro-2-propene-1-ol:NAD+ oxidoreductase | NAD + cis-3-Chloro-2-propene-1-ol <=> H+ + NADH + cis-3-Chloroallyl aldehyde | cytosol | 1.1.1.1 | k141_72494_15860_14844 | -

Genes: k141_72494_15860_14844, k141_102680_21805_22347, k141_166731_14688_15521, k141_28652_2222_3421

Subsystem: (S)-propane-1,2-diol degradation